One subsystem of Astrocyte with PAP GSMM (SchroederLabWSU/ecMMU1868-TPS), a genome-scale metabolic model of Mus musculus: 6163 reactions and 291 genes (part 27 of 38).

4041. Transport of GlnHisLys, Extracellular (reversible)
   Glutaminyl-Histidyl-Lysine [cytoplasm] + Proton [cytoplasm] + 3.05556 prot_Q14BA3 [cytoplasm] → Glutaminyl-Histidyl-Lysine [extracellular] + Proton [extracellular]
   Genes: Slc15a1

4042. Transport of GlnHisLys, Extracellular
   Glutaminyl-Histidyl-Lysine [extracellular] + Proton [extracellular] + 0.163925 prot_Q8VEK9 [cytoplasm] → Glutaminyl-Histidyl-Lysine [cytoplasm] + Proton [cytoplasm]
   Genes: Slc15a2

4043. Transport of GlnHisLys, Extracellular (reversible)
   Glutaminyl-Histidyl-Lysine [cytoplasm] + Proton [cytoplasm] + 0.163925 prot_Q8VEK9 [cytoplasm] → Glutaminyl-Histidyl-Lysine [extracellular] + Proton [extracellular]
   Genes: Slc15a2

4044. Transport of GlnLysLys, Extracellular
   Glutaminyl-Lysyl-Lysine [extracellular] + Proton [extracellular] + 2.85788 prot_Q14BA3 [cytoplasm] → Glutaminyl-Lysyl-Lysine [cytoplasm] + Proton [cytoplasm]
   Genes: Slc15a1

4045. Transport of GlnLysLys, Extracellular (reversible)
   Glutaminyl-Lysyl-Lysine [cytoplasm] + Proton [cytoplasm] + 2.85788 prot_Q14BA3 [cytoplasm] → Glutaminyl-Lysyl-Lysine [extracellular] + Proton [extracellular]
   Genes: Slc15a1

4046. Transport of GlnLysLys, Extracellular
   Glutaminyl-Lysyl-Lysine [extracellular] + Proton [extracellular] + 0.234655 prot_Q8VEK9 [cytoplasm] → Glutaminyl-Lysyl-Lysine [cytoplasm] + Proton [cytoplasm]
   Genes: Slc15a2

4047. Transport of GlnLysLys, Extracellular (reversible)
   Glutaminyl-Lysyl-Lysine [cytoplasm] + Proton [cytoplasm] + 0.234655 prot_Q8VEK9 [cytoplasm] → Glutaminyl-Lysyl-Lysine [extracellular] + Proton [extracellular]
   Genes: Slc15a2

4048. Transport of GlnLysTrp, Extracellular
   Glutaminyl-Lysyl-Tryptophan [extracellular] + Proton [extracellular] + 3.97119 prot_Q14BA3 [cytoplasm] → Glutaminyl-Lysyl-Tryptophan [cytoplasm] + Proton [cytoplasm]
   Genes: Slc15a1

4049. Transport of GlnLysTrp, Extracellular (reversible)
   Glutaminyl-Lysyl-Tryptophan [cytoplasm] + Proton [cytoplasm] + 3.97119 prot_Q14BA3 [cytoplasm] → Glutaminyl-Lysyl-Tryptophan [extracellular] + Proton [extracellular]
   Genes: Slc15a1

4050. Transport of GlnLysTrp, Extracellular
   Glutaminyl-Lysyl-Tryptophan [extracellular] + Proton [extracellular] + 0.4008 prot_Q8VEK9 [cytoplasm] → Glutaminyl-Lysyl-Tryptophan [cytoplasm] + Proton [cytoplasm]
   Genes: Slc15a2

4051. Transport of GlnLysTrp, Extracellular (reversible)
   Glutaminyl-Lysyl-Tryptophan [cytoplasm] + Proton [cytoplasm] + 0.4008 prot_Q8VEK9 [cytoplasm] → Glutaminyl-Lysyl-Tryptophan [extracellular] + Proton [extracellular]
   Genes: Slc15a2

4052. Transport of GlnProGlu, Extracellular
   Glutaminyl-Prolyl-Glutamate [extracellular] + Proton [extracellular] + 2.35993 prot_Q14BA3 [cytoplasm] → Glutaminyl-Prolyl-Glutamate [cytoplasm] + Proton [cytoplasm]
   Genes: Slc15a1

4053. Transport of GlnProGlu, Extracellular (reversible)
   Glutaminyl-Prolyl-Glutamate [cytoplasm] + Proton [cytoplasm] + 2.35993 prot_Q14BA3 [cytoplasm] → Glutaminyl-Prolyl-Glutamate [extracellular] + Proton [extracellular]
   Genes: Slc15a1

4054. Transport of GlnProGlu, Extracellular
   Glutaminyl-Prolyl-Glutamate [extracellular] + Proton [extracellular] + 0.815631 prot_Q8VEK9 [cytoplasm] → Glutaminyl-Prolyl-Glutamate [cytoplasm] + Proton [cytoplasm]
   Genes: Slc15a2

4055. Transport of GlnProGlu, Extracellular (reversible)
   Glutaminyl-Prolyl-Glutamate [cytoplasm] + Proton [cytoplasm] + 0.815631 prot_Q8VEK9 [cytoplasm] → Glutaminyl-Prolyl-Glutamate [extracellular] + Proton [extracellular]
   Genes: Slc15a2

4056. Transport of GlnTrpGlu, Extracellular
   Glutaminyl-Tryptophanyl-Glutamate [extracellular] + Proton [extracellular] + 2.35993 prot_Q14BA3 [cytoplasm] → Glutaminyl-Tryptophanyl-Glutamate [cytoplasm] + Proton [cytoplasm]
   Genes: Slc15a1

4057. Transport of GlnTrpGlu, Extracellular (reversible)
   Glutaminyl-Tryptophanyl-Glutamate [cytoplasm] + Proton [cytoplasm] + 2.35993 prot_Q14BA3 [cytoplasm] → Glutaminyl-Tryptophanyl-Glutamate [extracellular] + Proton [extracellular]
   Genes: Slc15a1

4058. Transport of GlnTrpGlu, Extracellular
   Glutaminyl-Tryptophanyl-Glutamate [extracellular] + Proton [extracellular] + 0.815631 prot_Q8VEK9 [cytoplasm] → Glutaminyl-Tryptophanyl-Glutamate [cytoplasm] + Proton [cytoplasm]
   Genes: Slc15a2

4059. Transport of GlnTrpGlu, Extracellular (reversible)
   Glutaminyl-Tryptophanyl-Glutamate [cytoplasm] + Proton [cytoplasm] + 0.815631 prot_Q8VEK9 [cytoplasm] → Glutaminyl-Tryptophanyl-Glutamate [extracellular] + Proton [extracellular]
   Genes: Slc15a2

4060. Transport of GlntyrLeu, Extracellular
   Glutaminyl-Tyrosyl-Leucine [extracellular] + Proton [extracellular] + 1.89428 prot_Q14BA3 [cytoplasm] → Glutaminyl-Tyrosyl-Leucine [cytoplasm] + Proton [cytoplasm]
   Genes: Slc15a1

4061. Transport of GlntyrLeu, Extracellular (reversible)
   Glutaminyl-Tyrosyl-Leucine [cytoplasm] + Proton [cytoplasm] + 1.89428 prot_Q14BA3 [cytoplasm] → Glutaminyl-Tyrosyl-Leucine [extracellular] + Proton [extracellular]
   Genes: Slc15a1

4062. Transport of GlntyrLeu, Extracellular
   Glutaminyl-Tyrosyl-Leucine [extracellular] + Proton [extracellular] + 0.134397 prot_Q8VEK9 [cytoplasm] → Glutaminyl-Tyrosyl-Leucine [cytoplasm] + Proton [cytoplasm]
   Genes: Slc15a2

4063. Transport of GlntyrLeu, Extracellular (reversible)
   Glutaminyl-Tyrosyl-Leucine [cytoplasm] + Proton [cytoplasm] + 0.134397 prot_Q8VEK9 [cytoplasm] → Glutaminyl-Tyrosyl-Leucine [extracellular] + Proton [extracellular]
   Genes: Slc15a2

4064. Transport of GluArgLeu, Extracellular
   Glutaminyl-Arginyl-Leucine [extracellular] + Proton [extracellular] + 2.16002 prot_Q14BA3 [cytoplasm] → Glutaminyl-Arginyl-Leucine [cytoplasm] + Proton [cytoplasm]
   Genes: Slc15a1

4065. Transport of GluArgLeu, Extracellular (reversible)
   Glutaminyl-Arginyl-Leucine [cytoplasm] + Proton [cytoplasm] + 2.16002 prot_Q14BA3 [cytoplasm] → Glutaminyl-Arginyl-Leucine [extracellular] + Proton [extracellular]
   Genes: Slc15a1

4066. Transport of GluArgLeu, Extracellular
   Glutaminyl-Arginyl-Leucine [extracellular] + Proton [extracellular] + 0.20387 prot_Q8VEK9 [cytoplasm] → Glutaminyl-Arginyl-Leucine [cytoplasm] + Proton [cytoplasm]
   Genes: Slc15a2

4067. Transport of GluArgLeu, Extracellular (reversible)
   Glutaminyl-Arginyl-Leucine [cytoplasm] + Proton [cytoplasm] + 0.20387 prot_Q8VEK9 [cytoplasm] → Glutaminyl-Arginyl-Leucine [extracellular] + Proton [extracellular]
   Genes: Slc15a2

4068. Transport of GluAsnLeu, Extracellular
   Glutaminyl-Asparaginyl-Leucine [extracellular] + Proton [extracellular] + 2.11598 prot_Q14BA3 [cytoplasm] → Glutaminyl-Asparaginyl-Leucine [cytoplasm] + Proton [cytoplasm]
   Genes: Slc15a1

4069. Transport of GluAsnLeu, Extracellular (reversible)
   Glutaminyl-Asparaginyl-Leucine [cytoplasm] + Proton [cytoplasm] + 2.11598 prot_Q14BA3 [cytoplasm] → Glutaminyl-Asparaginyl-Leucine [extracellular] + Proton [extracellular]
   Genes: Slc15a1

4070. Transport of GluAsnLeu, Extracellular
   Glutaminyl-Asparaginyl-Leucine [extracellular] + Proton [extracellular] + 0.191814 prot_Q8VEK9 [cytoplasm] → Glutaminyl-Asparaginyl-Leucine [cytoplasm] + Proton [cytoplasm]
   Genes: Slc15a2

4071. Transport of GluAsnLeu, Extracellular (reversible)
   Glutaminyl-Asparaginyl-Leucine [cytoplasm] + Proton [cytoplasm] + 0.191814 prot_Q8VEK9 [cytoplasm] → Glutaminyl-Asparaginyl-Leucine [extracellular] + Proton [extracellular]
   Genes: Slc15a2

4072. Transport of GluGlu, Extracellular
   Glutamyl-Glutamate [extracellular] + Proton [extracellular] + 3.21795 prot_Q14BA3 [cytoplasm] → Glutamyl-Glutamate [cytoplasm] + Proton [cytoplasm]
   Genes: Slc15a1

4073. Transport of GluGlu, Extracellular (reversible)
   Glutamyl-Glutamate [cytoplasm] + Proton [cytoplasm] + 3.21795 prot_Q14BA3 [cytoplasm] → Glutamyl-Glutamate [extracellular] + Proton [extracellular]
   Genes: Slc15a1

4074. Transport of GluGlu, Extracellular
   Glutamyl-Glutamate [extracellular] + Proton [extracellular] + 0.153927 prot_Q8VEK9 [cytoplasm] → Glutamyl-Glutamate [cytoplasm] + Proton [cytoplasm]
   Genes: Slc15a2

4075. Transport of GluGlu, Extracellular (reversible)
   Glutamyl-Glutamate [cytoplasm] + Proton [cytoplasm] + 0.153927 prot_Q8VEK9 [cytoplasm] → Glutamyl-Glutamate [extracellular] + Proton [extracellular]
   Genes: Slc15a2

4076. Transport of GluIleLys, Extracellular
   Glutamyl-Isoleucyl-Lysine [extracellular] + Proton [extracellular] + 5.16228 prot_Q14BA3 [cytoplasm] → Glutamyl-Isoleucyl-Lysine [cytoplasm] + Proton [cytoplasm]
   Genes: Slc15a1

4077. Transport of GluIleLys, Extracellular (reversible)
   Glutamyl-Isoleucyl-Lysine [cytoplasm] + Proton [cytoplasm] + 5.16228 prot_Q14BA3 [cytoplasm] → Glutamyl-Isoleucyl-Lysine [extracellular] + Proton [extracellular]
   Genes: Slc15a1

4078. Transport of GluIleLys, Extracellular
   Glutamyl-Isoleucyl-Lysine [extracellular] + Proton [extracellular] + 0.481018 prot_Q8VEK9 [cytoplasm] → Glutamyl-Isoleucyl-Lysine [cytoplasm] + Proton [cytoplasm]
   Genes: Slc15a2

4079. Transport of GluIleLys, Extracellular (reversible)
   Glutamyl-Isoleucyl-Lysine [cytoplasm] + Proton [cytoplasm] + 0.481018 prot_Q8VEK9 [cytoplasm] → Glutamyl-Isoleucyl-Lysine [extracellular] + Proton [extracellular]
   Genes: Slc15a2

4080. Transport of GluLeu, Extracellular
   Glutamyl-Leucine [extracellular] + Proton [extracellular] + 3.06019 prot_Q14BA3 [cytoplasm] → Glutamyl-Leucine [cytoplasm] + Proton [cytoplasm]
   Genes: Slc15a1

4081. Transport of GluLeu, Extracellular (reversible)
   Glutamyl-Leucine [cytoplasm] + Proton [cytoplasm] + 3.06019 prot_Q14BA3 [cytoplasm] → Glutamyl-Leucine [extracellular] + Proton [extracellular]
   Genes: Slc15a1

4082. Transport of GluLeu, Extracellular
   Glutamyl-Leucine [extracellular] + Proton [extracellular] + 0.199484 prot_Q8VEK9 [cytoplasm] → Glutamyl-Leucine [cytoplasm] + Proton [cytoplasm]
   Genes: Slc15a2

4083. Transport of GluLeu, Extracellular (reversible)
   Glutamyl-Leucine [cytoplasm] + Proton [cytoplasm] + 0.199484 prot_Q8VEK9 [cytoplasm] → Glutamyl-Leucine [extracellular] + Proton [extracellular]
   Genes: Slc15a2

4084. Transport of GluMetHis, Extracellular
   Glutamyl-Methioninyl-Histidine [extracellular] + Proton [extracellular] + 2.35993 prot_Q14BA3 [cytoplasm] → Glutamyl-Methioninyl-Histidine [cytoplasm] + Proton [cytoplasm]
   Genes: Slc15a1

4085. Transport of GluMetHis, Extracellular (reversible)
   Glutamyl-Methioninyl-Histidine [cytoplasm] + Proton [cytoplasm] + 2.35993 prot_Q14BA3 [cytoplasm] → Glutamyl-Methioninyl-Histidine [extracellular] + Proton [extracellular]
   Genes: Slc15a1

4086. Transport of GluMetHis, Extracellular
   Glutamyl-Methioninyl-Histidine [extracellular] + Proton [extracellular] + 0.815631 prot_Q8VEK9 [cytoplasm] → Glutamyl-Methioninyl-Histidine [cytoplasm] + Proton [cytoplasm]
   Genes: Slc15a2

4087. Transport of GluMetHis, Extracellular (reversible)
   Glutamyl-Methioninyl-Histidine [cytoplasm] + Proton [cytoplasm] + 0.815631 prot_Q8VEK9 [cytoplasm] → Glutamyl-Methioninyl-Histidine [extracellular] + Proton [extracellular]
   Genes: Slc15a2

4088. Transport of GluMet, Extracellular
   Glutamyl-Methionine [extracellular] + Proton [extracellular] + 2.4479 prot_Q14BA3 [cytoplasm] → Glutamyl-Methionine [cytoplasm] + Proton [cytoplasm]
   Genes: Slc15a1

4089. Transport of GluMet, Extracellular (reversible)
   Glutamyl-Methionine [cytoplasm] + Proton [cytoplasm] + 2.4479 prot_Q14BA3 [cytoplasm] → Glutamyl-Methionine [extracellular] + Proton [extracellular]
   Genes: Slc15a1

4090. Transport of GluMet, Extracellular
   Glutamyl-Methionine [extracellular] + Proton [extracellular] + 0.124786 prot_Q8VEK9 [cytoplasm] → Glutamyl-Methionine [cytoplasm] + Proton [cytoplasm]
   Genes: Slc15a2

4091. Transport of GluMet, Extracellular (reversible)
   Glutamyl-Methionine [cytoplasm] + Proton [cytoplasm] + 0.124786 prot_Q8VEK9 [cytoplasm] → Glutamyl-Methionine [extracellular] + Proton [extracellular]
   Genes: Slc15a2

4092. Vesicle Transport of Glucosylceramide from Golgi to Extracellular
   D-Glucosyl-N-Acylsphingosine [Golgi] → D-Glucosyl-N-Acylsphingosine [extracellular]

4093. Endocytosis of Glucosylceramide
   Adenosine Triphosphate [Golgi] + D-Glucosyl-N-Acylsphingosine [extracellular] + Water [Golgi] → Adenosine Diphosphate [Golgi] + D-Glucosyl-N-Acylsphingosine [Golgi] + Proton [Golgi] + Orthophosphate [Golgi]

4094. Endocytosis of Glucosylceramide
   Adenosine Triphosphate [lysosome] + D-Glucosyl-N-Acylsphingosine [extracellular] + Water [lysosome] → Adenosine Diphosphate [lysosome] + D-Glucosyl-N-Acylsphingosine [lysosome] + Proton [lysosome] + Orthophosphate [lysosome]

4095. HMR 0770 (reversible)
   D-Glucosyl-N-Acylsphingosine [extracellular] + 0.60908 prot_D3Z1H8 [cytoplasm] → D-Glucosyl-N-Acylsphingosine [cytoplasm]
   Genes: Gltp

4096. HMR 0770
   D-Glucosyl-N-Acylsphingosine [cytoplasm] + 0.60908 prot_D3Z1H8 [cytoplasm] → D-Glucosyl-N-Acylsphingosine [extracellular]
   Genes: Gltp

4097. Transport of GluThrLys, Extracellular
   Glutamyl-Threonyl-Lysine [extracellular] + Proton [extracellular] + 3.52567 prot_Q14BA3 [cytoplasm] → Glutamyl-Threonyl-Lysine [cytoplasm] + Proton [cytoplasm]
   Genes: Slc15a1

4098. Transport of GluThrLys, Extracellular (reversible)
   Glutamyl-Threonyl-Lysine [cytoplasm] + Proton [cytoplasm] + 3.52567 prot_Q14BA3 [cytoplasm] → Glutamyl-Threonyl-Lysine [extracellular] + Proton [extracellular]
   Genes: Slc15a1

4099. Transport of GluThrLys, Extracellular
   Glutamyl-Threonyl-Lysine [extracellular] + Proton [extracellular] + 0.230533 prot_Q8VEK9 [cytoplasm] → Glutamyl-Threonyl-Lysine [cytoplasm] + Proton [cytoplasm]
   Genes: Slc15a2

4100. Transport of GluThrLys, Extracellular (reversible)
   Glutamyl-Threonyl-Lysine [cytoplasm] + Proton [cytoplasm] + 0.230533 prot_Q8VEK9 [cytoplasm] → Glutamyl-Threonyl-Lysine [extracellular] + Proton [extracellular]
   Genes: Slc15a2

4101. Transport of GluThr, Extracellular
   Glutamyl-Threonine [extracellular] + Proton [extracellular] + 4.11101 prot_Q14BA3 [cytoplasm] → Glutamyl-Threonine [cytoplasm] + Proton [cytoplasm]
   Genes: Slc15a1

4102. Transport of GluThr, Extracellular (reversible)
   Glutamyl-Threonine [cytoplasm] + Proton [cytoplasm] + 4.11101 prot_Q14BA3 [cytoplasm] → Glutamyl-Threonine [extracellular] + Proton [extracellular]
   Genes: Slc15a1

4103. Transport of GluThr, Extracellular
   Glutamyl-Threonine [extracellular] + Proton [extracellular] + 0.29871 prot_Q8VEK9 [cytoplasm] → Glutamyl-Threonine [cytoplasm] + Proton [cytoplasm]
   Genes: Slc15a2

4104. Transport of GluThr, Extracellular (reversible)
   Glutamyl-Threonine [cytoplasm] + Proton [cytoplasm] + 0.29871 prot_Q8VEK9 [cytoplasm] → Glutamyl-Threonine [extracellular] + Proton [extracellular]
   Genes: Slc15a2

4105. Transport of GluTrpAla, Extracellular
   Glutamyl-Tryptophanyl-Alanine [extracellular] + Proton [extracellular] + 3.39122 prot_Q14BA3 [cytoplasm] → Glutamyl-Tryptophanyl-Alanine [cytoplasm] + Proton [cytoplasm]
   Genes: Slc15a1

4106. Transport of GluTrpAla, Extracellular (reversible)
   Glutamyl-Tryptophanyl-Alanine [cytoplasm] + Proton [cytoplasm] + 3.39122 prot_Q14BA3 [cytoplasm] → Glutamyl-Tryptophanyl-Alanine [extracellular] + Proton [extracellular]
   Genes: Slc15a1

4107. Transport of GluTrpAla, Extracellular
   Glutamyl-Tryptophanyl-Alanine [extracellular] + Proton [extracellular] + 0.25323 prot_Q8VEK9 [cytoplasm] → Glutamyl-Tryptophanyl-Alanine [cytoplasm] + Proton [cytoplasm]
   Genes: Slc15a2

4108. Transport of GluTrpAla, Extracellular (reversible)
   Glutamyl-Tryptophanyl-Alanine [cytoplasm] + Proton [cytoplasm] + 0.25323 prot_Q8VEK9 [cytoplasm] → Glutamyl-Tryptophanyl-Alanine [extracellular] + Proton [extracellular]
   Genes: Slc15a2

4109. Transport of Glyceraldehyde
   D-Glyceraldehyde [extracellular] + Sodium [extracellular] → D-Glyceraldehyde [cytoplasm] + Sodium [cytoplasm]

4110. Transport of Glyceraldehyde (reversible)
   D-Glyceraldehyde [cytoplasm] + Sodium [cytoplasm] → D-Glyceraldehyde [extracellular] + Sodium [extracellular]

4111. Formation of Glycerol-3-Phosphate
   Glycerol 2-Phosphate + 0.915963 prot_standard → Glycerol 3-Phosphate  (cytoplasm)

4112. Formation of Glycerol-3-Phosphate (reversible)
   Glycerol 3-Phosphate + 0.915963 prot_standard → Glycerol 2-Phosphate  (cytoplasm)

4113. Transport of Glycerol-2-Phosphate
   Glycerol 2-Phosphate [cytoplasm] + 2 Proton [cytoplasm] → Glycerol 2-Phosphate [extracellular] + 2 Proton [extracellular]

4114. Transport of Glycerol-2-Phosphate (reversible)
   Glycerol 2-Phosphate [extracellular] + 2 Proton [extracellular] → Glycerol 2-Phosphate [cytoplasm] + 2 Proton [cytoplasm]

4115. Transport of Glycerophosphoric Acid (reversible)
   Glycerol 3-Phosphate [cytoplasm] → Glycerol 3-Phosphate [extracellular]

4116. Transport of Glycerophosphoric Acid
   Glycerol 3-Phosphate [extracellular] → Glycerol 3-Phosphate [cytoplasm]

4117. Glycolate transport via diffusion
   Glycolate [extracellular] → Glycolate [cytoplasm]
   Rhea 29447, 29448; MetaNetX MNXR100333

4118. Glycolate transport via diffusion (reversible)
   Glycolate [cytoplasm] → Glycolate [extracellular]
   Rhea 29447, 29448; MetaNetX MNXR100333

4119. Transport of D-Glycerate, Diffusion
   D-Glycerate [cytoplasm] → D-Glycerate [extracellular]

4120. Transport of D-Glycerate, Diffusion (reversible)
   D-Glycerate [extracellular] → D-Glycerate [cytoplasm]

4121. Glycerol transport via channel
   Glycerol [cytoplasm] → Glycerol [extracellular]
   Rhea 29675, 29676; MetaNetX MNXR100343

4122. Glycerol transport via channel (reversible)
   Glycerol [extracellular] → Glycerol [cytoplasm]
   Rhea 29675, 29676; MetaNetX MNXR100343

4123. Water And Glycerol Transport by Aqp (reversible)
   Glycerol [cytoplasm] + Water [cytoplasm] + 0.0821072 prot_Q8R2N1 [cytoplasm] → Glycerol [extracellular] + Water [extracellular]
   Genes: Aqp3

4124. Water And Glycerol Transport by Aqp
   Glycerol [extracellular] + Water [extracellular] + 0.0821072 prot_Q8R2N1 [cytoplasm] → Glycerol [cytoplasm] + Water [cytoplasm]
   Genes: Aqp3

4125. Water And Glycerol Transport by Aqp (reversible)
   Glycerol [cytoplasm] + Water [cytoplasm] + 0.547745 prot_Q5DX24 [cytoplasm] → Glycerol [extracellular] + Water [extracellular]
   Genes: Aqp7

4126. Water And Glycerol Transport by Aqp
   Glycerol [extracellular] + Water [extracellular] + 0.547745 prot_Q5DX24 [cytoplasm] → Glycerol [cytoplasm] + Water [cytoplasm]
   Genes: Aqp7

4127. Water And Glycerol Transport by Aqp (reversible)
   Glycerol [cytoplasm] + Water [cytoplasm] + 0.0771008 prot_Q4FK77 [cytoplasm] → Glycerol [extracellular] + Water [extracellular]
   Genes: Aqp9

4128. Water And Glycerol Transport by Aqp
   Glycerol [extracellular] + Water [extracellular] + 0.0771008 prot_Q4FK77 [cytoplasm] → Glycerol [cytoplasm] + Water [cytoplasm]
   Genes: Aqp9

4129. Transport of GlyHisAsn, Extracellular
   Glycyl-Histidyl-Asparagine [extracellular] + Proton [extracellular] + 4.38256 prot_Q14BA3 [cytoplasm] → Glycyl-Histidyl-Asparagine [cytoplasm] + Proton [cytoplasm]
   Genes: Slc15a1

4130. Transport of GlyHisAsn, Extracellular (reversible)
   Glycyl-Histidyl-Asparagine [cytoplasm] + Proton [cytoplasm] + 4.38256 prot_Q14BA3 [cytoplasm] → Glycyl-Histidyl-Asparagine [extracellular] + Proton [extracellular]
   Genes: Slc15a1

4131. Transport of GlyHisAsn, Extracellular
   Glycyl-Histidyl-Asparagine [extracellular] + Proton [extracellular] + 0.479322 prot_Q8VEK9 [cytoplasm] → Glycyl-Histidyl-Asparagine [cytoplasm] + Proton [cytoplasm]
   Genes: Slc15a2

4132. Transport of GlyHisAsn, Extracellular (reversible)
   Glycyl-Histidyl-Asparagine [cytoplasm] + Proton [cytoplasm] + 0.479322 prot_Q8VEK9 [cytoplasm] → Glycyl-Histidyl-Asparagine [extracellular] + Proton [extracellular]
   Genes: Slc15a2

4133. Transport of GlyHisLys, Extracellular
   Glycyl-Histidyl-Lysine [extracellular] + Proton [extracellular] + 5.07606 prot_Q14BA3 [cytoplasm] → Glycyl-Histidyl-Lysine [cytoplasm] + Proton [cytoplasm]
   Genes: Slc15a1

4134. Transport of GlyHisLys, Extracellular (reversible)
   Glycyl-Histidyl-Lysine [cytoplasm] + Proton [cytoplasm] + 5.07606 prot_Q14BA3 [cytoplasm] → Glycyl-Histidyl-Lysine [extracellular] + Proton [extracellular]
   Genes: Slc15a1

4135. Transport of GlyHisLys, Extracellular
   Glycyl-Histidyl-Lysine [extracellular] + Proton [extracellular] + 0.463023 prot_Q8VEK9 [cytoplasm] → Glycyl-Histidyl-Lysine [cytoplasm] + Proton [cytoplasm]
   Genes: Slc15a2

4136. Transport of GlyHisLys, Extracellular (reversible)
   Glycyl-Histidyl-Lysine [cytoplasm] + Proton [cytoplasm] + 0.463023 prot_Q8VEK9 [cytoplasm] → Glycyl-Histidyl-Lysine [extracellular] + Proton [extracellular]
   Genes: Slc15a2

4137. Transport of GlyLysCys, Extracellular
   Glycyl-Lysyl-Cysteine [extracellular] + Proton [extracellular] + 5.99981 prot_Q14BA3 [cytoplasm] → Glycyl-Lysyl-Cysteine [cytoplasm] + Proton [cytoplasm]
   Genes: Slc15a1

4138. Transport of GlyLysCys, Extracellular (reversible)
   Glycyl-Lysyl-Cysteine [cytoplasm] + Proton [cytoplasm] + 5.99981 prot_Q14BA3 [cytoplasm] → Glycyl-Lysyl-Cysteine [extracellular] + Proton [extracellular]
   Genes: Slc15a1

4139. Transport of GlyLysCys, Extracellular
   Glycyl-Lysyl-Cysteine [extracellular] + Proton [extracellular] + 0.774936 prot_Q8VEK9 [cytoplasm] → Glycyl-Lysyl-Cysteine [cytoplasm] + Proton [cytoplasm]
   Genes: Slc15a2

4140. Transport of GlyLysCys, Extracellular (reversible)
   Glycyl-Lysyl-Cysteine [cytoplasm] + Proton [cytoplasm] + 0.774936 prot_Q8VEK9 [cytoplasm] → Glycyl-Lysyl-Cysteine [extracellular] + Proton [extracellular]
   Genes: Slc15a2

4141. Transport of GlyLysPhe, Extracellular
   Glycyl-Lysyl-Phenylalanine [extracellular] + Proton [extracellular] + 4.911 prot_Q14BA3 [cytoplasm] → Glycyl-Lysyl-Phenylalanine [cytoplasm] + Proton [cytoplasm]
   Genes: Slc15a1

4142. Transport of GlyLysPhe, Extracellular (reversible)
   Glycyl-Lysyl-Phenylalanine [cytoplasm] + Proton [cytoplasm] + 4.911 prot_Q14BA3 [cytoplasm] → Glycyl-Lysyl-Phenylalanine [extracellular] + Proton [extracellular]
   Genes: Slc15a1

4143. Transport of GlyLysPhe, Extracellular
   Glycyl-Lysyl-Phenylalanine [extracellular] + Proton [extracellular] + 0.896326 prot_Q8VEK9 [cytoplasm] → Glycyl-Lysyl-Phenylalanine [cytoplasm] + Proton [cytoplasm]
   Genes: Slc15a2

4144. Transport of GlyLysPhe, Extracellular (reversible)
   Glycyl-Lysyl-Phenylalanine [cytoplasm] + Proton [cytoplasm] + 0.896326 prot_Q8VEK9 [cytoplasm] → Glycyl-Lysyl-Phenylalanine [extracellular] + Proton [extracellular]
   Genes: Slc15a2

4145. Transport of GlytyrLys, Extracellular
   Glycyl-Tyrosyl-Lysine [extracellular] + Proton [extracellular] + 2.98746 prot_Q14BA3 [cytoplasm] → Glycyl-Tyrosyl-Lysine [cytoplasm] + Proton [cytoplasm]
   Genes: Slc15a1

4146. Transport of GlytyrLys, Extracellular (reversible)
   Glycyl-Tyrosyl-Lysine [cytoplasm] + Proton [cytoplasm] + 2.98746 prot_Q14BA3 [cytoplasm] → Glycyl-Tyrosyl-Lysine [extracellular] + Proton [extracellular]
   Genes: Slc15a1

4147. Transport of GlytyrLys, Extracellular
   Glycyl-Tyrosyl-Lysine [extracellular] + Proton [extracellular] + 0.366747 prot_Q8VEK9 [cytoplasm] → Glycyl-Tyrosyl-Lysine [cytoplasm] + Proton [cytoplasm]
   Genes: Slc15a2

4148. Transport of GlytyrLys, Extracellular (reversible)
   Glycyl-Tyrosyl-Lysine [cytoplasm] + Proton [cytoplasm] + 0.366747 prot_Q8VEK9 [cytoplasm] → Glycyl-Tyrosyl-Lysine [extracellular] + Proton [extracellular]
   Genes: Slc15a2

4149. Transport of GlyValHis, Extracellular
   Glycyl-Valyl-Histidine [extracellular] + Proton [extracellular] + 26.2922 prot_Q14BA3 [cytoplasm] → Glycyl-Valyl-Histidine [cytoplasm] + Proton [cytoplasm]
   Genes: Slc15a1

4150. Transport of GlyValHis, Extracellular (reversible)
   Glycyl-Valyl-Histidine [cytoplasm] + Proton [cytoplasm] + 26.2922 prot_Q14BA3 [cytoplasm] → Glycyl-Valyl-Histidine [extracellular] + Proton [extracellular]
   Genes: Slc15a1

4151. Transport of GlyValHis, Extracellular
   Glycyl-Valyl-Histidine [extracellular] + Proton [extracellular] + 5.51655 prot_Q8VEK9 [cytoplasm] → Glycyl-Valyl-Histidine [cytoplasm] + Proton [cytoplasm]
   Genes: Slc15a2

4152. Transport of GlyValHis, Extracellular (reversible)
   Glycyl-Valyl-Histidine [cytoplasm] + Proton [cytoplasm] + 5.51655 prot_Q8VEK9 [cytoplasm] → Glycyl-Valyl-Histidine [extracellular] + Proton [extracellular]
   Genes: Slc15a2

4153. Extracellular Transport of gncore  1
   GlcNac-Alpha-1,4-Core 1 [cytoplasm] → GlcNac-Alpha-1,4-Core 1 [extracellular]

4154. Extracellular Transport of gncore  1 (reversible)
   GlcNac-Alpha-1,4-Core 1 [extracellular] → GlcNac-Alpha-1,4-Core 1 [cytoplasm]

4155. Extracellular Transport of gncore  2
   GlcNac-Alpha-1,4-Core 2 [cytoplasm] → GlcNac-Alpha-1,4-Core 2 [extracellular]

4156. Extracellular Transport of gncore  2 (reversible)
   GlcNac-Alpha-1,4-Core 2 [extracellular] → GlcNac-Alpha-1,4-Core 2 [cytoplasm]

4157. Gp1calpha hs transport
   Gp1C Alpha [cytoplasm] → Gp1C Alpha [extracellular]
   MetaNetX MNXR100394

4158. Gp1calpha hs transport (reversible)
   Gp1C Alpha [extracellular] → Gp1C Alpha [cytoplasm]
   MetaNetX MNXR100394

4159. Gp1c hs transport
   Gp1C [cytoplasm] → Gp1C [extracellular]
   MetaNetX MNXR100396

4160. Gp1c hs transport (reversible)
   Gp1C [extracellular] → Gp1C [cytoplasm]
   MetaNetX MNXR100396

4161. Gq1balpha hs transport
   Gq1Balpha [cytoplasm] → Gq1Balpha [extracellular]
   MetaNetX MNXR100424

4162. Gq1balpha hs transport (reversible)
   Gq1Balpha [extracellular] → Gq1Balpha [cytoplasm]
   MetaNetX MNXR100424

4163. Gq1b hs transport
   Gq1B [cytoplasm] → Gq1B [extracellular]
   MetaNetX MNXR100426

4164. Gq1b hs transport (reversible)
   Gq1B [extracellular] → Gq1B [cytoplasm]
   MetaNetX MNXR100426

4165. Guanosine transport in via proton symport
   Guanosine [extracellular] + Proton [extracellular] + 0.112056 prot_D6RFS6 [cytoplasm] → Guanosine [cytoplasm] + Proton [cytoplasm]
   Genes: Slc28a3
   MetaNetX MNXR100434

4166. Guanosine transport in via proton symport (reversible)
   Guanosine [cytoplasm] + Proton [cytoplasm] + 0.112056 prot_D6RFS6 [cytoplasm] → Guanosine [extracellular] + Proton [extracellular]
   Genes: Slc28a3
   MetaNetX MNXR100434

4167. Guanosine transport in via sodium symport
   Guanosine [extracellular] + Sodium [extracellular] + 1.14076 prot_C1PHX7 [cytoplasm] → Guanosine [cytoplasm] + Sodium [cytoplasm]
   Genes: Slc28a2
   MetaNetX MNXR100435

4168. Guanosine facilated transport in cytosol (reversible)
   Guanosine [cytoplasm] + 3.07788 prot_A0A494BAC3 [cytoplasm] → Guanosine [extracellular]
   Genes: Slc29a2
   MetaNetX MNXR100433

4169. Guanosine transport in via sodium symport
   Guanosine [extracellular] + Sodium [extracellular] + 0.112056 prot_D6RFS6 [cytoplasm] → Guanosine [cytoplasm] + Sodium [cytoplasm]
   Genes: Slc28a3
   MetaNetX MNXR100435

4170. Guanosine facilated transport in cytosol (reversible)
   Guanosine [cytoplasm] + 5.81189 prot_A8VP81 [cytoplasm] → Guanosine [extracellular]
   Genes: Slc29a1
   MetaNetX MNXR100433

4171. Guanosine transport in via sodium (1:2) symport
   Guanosine [extracellular] + 2 Sodium [extracellular] + 0.112056 prot_D6RFS6 [cytoplasm] → Guanosine [cytoplasm] + 2 Sodium [cytoplasm]
   Genes: Slc28a3
   MetaNetX MNXR100436

4172. Guanosine facilated transport in cytosol
   Guanosine [extracellular] + 3.07788 prot_A0A494BAC3 [cytoplasm] → Guanosine [cytoplasm]
   Genes: Slc29a2
   MetaNetX MNXR100433

4173. Guanosine facilated transport in cytosol
   Guanosine [extracellular] + 5.81189 prot_A8VP81 [cytoplasm] → Guanosine [cytoplasm]
   Genes: Slc29a1
   MetaNetX MNXR100433

4174. Gt1a hs transport
   Gt1A [cytoplasm] → Gt1A [extracellular]
   MetaNetX MNXR100439

4175. Gt1a hs transport (reversible)
   Gt1A [extracellular] → Gt1A [cytoplasm]
   MetaNetX MNXR100439

4176. Guanine transport
   Guanine [extracellular] + 1.1271 prot_A0A494BAC3 [cytoplasm] → Guanine [cytoplasm]
   Genes: Slc29a2
   MetaNetX MNXR100465

4177. Guanine transport (reversible)
   Guanine [cytoplasm] + 1.1271 prot_A0A494BAC3 [cytoplasm] → Guanine [extracellular]
   Genes: Slc29a2
   MetaNetX MNXR100465

4178. Transport of Cis-Aconitate, Extracellular
   Cis-Aconitate [cytoplasm] + 3 Sodium [cytoplasm] → Cis-Aconitate [extracellular] + 3 Sodium [extracellular]

4179. Transport of Cis-Aconitate, Extracellular (reversible)
   Cis-Aconitate [extracellular] + 3 Sodium [extracellular] → Cis-Aconitate [cytoplasm] + 3 Sodium [cytoplasm]

4180. 2, 5-Dihydroxybenzoate Diffusion, Cytosol
   2,5-Dihydroxybenzoate [cytoplasm] → 2,5-Dihydroxybenzoate [extracellular]

4181. 2, 5-Dihydroxybenzoate Diffusion, Cytosol (reversible)
   2,5-Dihydroxybenzoate [extracellular] → 2,5-Dihydroxybenzoate [cytoplasm]

4182. Transport of O-Propanoylcarnitine, Sodium Symport
   O-Propanoylcarnitine [cytoplasm] → O-Propanoylcarnitine [extracellular]

4183. Transport of O-Propanoylcarnitine, Sodium Symport (reversible)
   O-Propanoylcarnitine [extracellular] → O-Propanoylcarnitine [cytoplasm]

4184. Transport of O-Propanoylcarnitine
   Sodium [cytoplasm] + O-Propanoylcarnitine [cytoplasm] + 2.36996 prot_Q3USA0 [cytoplasm] → Sodium [extracellular] + O-Propanoylcarnitine [extracellular]
   Genes: Slc22a5

4185. Glucuronidated bile acid excretion (HCA-24G)
   Adenosine Triphosphate [cytoplasm] + Water [cytoplasm] + Hyocholic acid-24glucuronide, HCA-24G [cytoplasm] + 0.645428 prot_Q9CVX4 [cytoplasm] → Adenosine Diphosphate [cytoplasm] + Proton [cytoplasm] + Hyocholic acid-24glucuronide, HCA-24G [extracellular] + Orthophosphate [cytoplasm]
   Genes: Abcc3

4186. Glucuronidated bile acid excretion (HCA-24G)
   Adenosine Triphosphate [cytoplasm] + Water [cytoplasm] + Hyocholic acid-24glucuronide, HCA-24G [cytoplasm] + 0.253623 prot_Q9JL39 [cytoplasm] → Adenosine Diphosphate [cytoplasm] + Proton [cytoplasm] + Hyocholic acid-24glucuronide, HCA-24G [extracellular] + Orthophosphate [cytoplasm]
   Genes: Abcb11

4187. Glucuronidated bile acid excretion (HCA-24G)
   Adenosine Triphosphate [cytoplasm] + Water [cytoplasm] + Hyocholic acid-24glucuronide, HCA-24G [cytoplasm] + 0.314753 prot_Q9JL42 [cytoplasm] → Adenosine Diphosphate [cytoplasm] + Proton [cytoplasm] + Hyocholic acid-24glucuronide, HCA-24G [extracellular] + Orthophosphate [cytoplasm]
   Genes: Abcc2

4188. Glucuronidated bile acid excretion (HCA-24G)
   Adenosine Triphosphate [cytoplasm] + Water [cytoplasm] + Hyocholic acid-24glucuronide, HCA-24G [cytoplasm] + 0.522656 prot_A0A0N4SWA2 [cytoplasm] → Adenosine Diphosphate [cytoplasm] + Proton [cytoplasm] + Hyocholic acid-24glucuronide, HCA-24G [extracellular] + Orthophosphate [cytoplasm]
   Genes: Abcg2

4189. Glucuronidated Compound Transport (HCA-24G)
   Hyocholic acid-24glucuronide, HCA-24G [cytoplasm] → Hyocholic acid-24glucuronide, HCA-24G [endoplasmic_reticulum]

4190. Glucuronidated Compound Transport (HCA-24G) (reversible)
   Hyocholic acid-24glucuronide, HCA-24G [endoplasmic_reticulum] → Hyocholic acid-24glucuronide, HCA-24G [cytoplasm]

4191. Glucuronidated bile acid excretion (HCA-6G)
   Adenosine Triphosphate [cytoplasm] + Water [cytoplasm] + Hyocholic acid-6glucuronide, HCA-6G [cytoplasm] + 0.645428 prot_Q9CVX4 [cytoplasm] → Adenosine Diphosphate [cytoplasm] + Proton [cytoplasm] + Hyocholic acid-6glucuronide, HCA-6G [extracellular] + Orthophosphate [cytoplasm]
   Genes: Abcc3

4192. Glucuronidated bile acid excretion (HCA-6G)
   Adenosine Triphosphate [cytoplasm] + Water [cytoplasm] + Hyocholic acid-6glucuronide, HCA-6G [cytoplasm] + 0.253623 prot_Q9JL39 [cytoplasm] → Adenosine Diphosphate [cytoplasm] + Proton [cytoplasm] + Hyocholic acid-6glucuronide, HCA-6G [extracellular] + Orthophosphate [cytoplasm]
   Genes: Abcb11

4193. Glucuronidated bile acid excretion (HCA-6G)
   Adenosine Triphosphate [cytoplasm] + Water [cytoplasm] + Hyocholic acid-6glucuronide, HCA-6G [cytoplasm] + 0.314753 prot_Q9JL42 [cytoplasm] → Adenosine Diphosphate [cytoplasm] + Proton [cytoplasm] + Hyocholic acid-6glucuronide, HCA-6G [extracellular] + Orthophosphate [cytoplasm]
   Genes: Abcc2

4194. Glucuronidated bile acid excretion (HCA-6G)
   Adenosine Triphosphate [cytoplasm] + Water [cytoplasm] + Hyocholic acid-6glucuronide, HCA-6G [cytoplasm] + 0.522656 prot_A0A0N4SWA2 [cytoplasm] → Adenosine Diphosphate [cytoplasm] + Proton [cytoplasm] + Hyocholic acid-6glucuronide, HCA-6G [extracellular] + Orthophosphate [cytoplasm]
   Genes: Abcg2

4195. Glucuronidated Compound Transport (HCA-6G)
   Hyocholic acid-6glucuronide, HCA-6G [cytoplasm] → Hyocholic acid-6glucuronide, HCA-6G [endoplasmic_reticulum]

4196. Glucuronidated Compound Transport (HCA-6G) (reversible)
   Hyocholic acid-6glucuronide, HCA-6G [endoplasmic_reticulum] → Hyocholic acid-6glucuronide, HCA-6G [cytoplasm]

4197. Xenobiotic transport
   Umbelliferone [extracellular] → Umbelliferone [cytoplasm]
   MetaNetX MNXR100576

4198. Xenobiotic transport (reversible)
   Umbelliferone [cytoplasm] → Umbelliferone [extracellular]
   MetaNetX MNXR100576

4199. Homocysteine transport (extracellular)
   L-Homocysteine [extracellular] → L-Homocysteine [cytoplasm]
   MetaNetX MNXR100580

4200. Homocysteine transport (extracellular) (reversible)
   L-Homocysteine [cytoplasm] → L-Homocysteine [extracellular]
   MetaNetX MNXR100580

4201. Glucuronidated bile acid excretion (HDCA-24G)
   Adenosine Triphosphate [cytoplasm] + Water [cytoplasm] + Hyodeoxycholic acid-24glucuronide, HDCA-24G [cytoplasm] + 0.645428 prot_Q9CVX4 [cytoplasm] → Adenosine Diphosphate [cytoplasm] + Proton [cytoplasm] + Hyodeoxycholic acid-24glucuronide, HDCA-24G [extracellular] + Orthophosphate [cytoplasm]
   Genes: Abcc3

4202. Glucuronidated bile acid excretion (HDCA-24G)
   Adenosine Triphosphate [cytoplasm] + Water [cytoplasm] + Hyodeoxycholic acid-24glucuronide, HDCA-24G [cytoplasm] + 0.253623 prot_Q9JL39 [cytoplasm] → Adenosine Diphosphate [cytoplasm] + Proton [cytoplasm] + Hyodeoxycholic acid-24glucuronide, HDCA-24G [extracellular] + Orthophosphate [cytoplasm]
   Genes: Abcb11

4203. Glucuronidated bile acid excretion (HDCA-24G)
   Adenosine Triphosphate [cytoplasm] + Water [cytoplasm] + Hyodeoxycholic acid-24glucuronide, HDCA-24G [cytoplasm] + 0.314753 prot_Q9JL42 [cytoplasm] → Adenosine Diphosphate [cytoplasm] + Proton [cytoplasm] + Hyodeoxycholic acid-24glucuronide, HDCA-24G [extracellular] + Orthophosphate [cytoplasm]
   Genes: Abcc2

4204. Glucuronidated bile acid excretion (HDCA-24G)
   Adenosine Triphosphate [cytoplasm] + Water [cytoplasm] + Hyodeoxycholic acid-24glucuronide, HDCA-24G [cytoplasm] + 0.522656 prot_A0A0N4SWA2 [cytoplasm] → Adenosine Diphosphate [cytoplasm] + Proton [cytoplasm] + Hyodeoxycholic acid-24glucuronide, HDCA-24G [extracellular] + Orthophosphate [cytoplasm]
   Genes: Abcg2

4205. Glucuronidated Compound Transport (HDCA-24G)
   Hyodeoxycholic acid-24glucuronide, HDCA-24G [cytoplasm] → Hyodeoxycholic acid-24glucuronide, HDCA-24G [endoplasmic_reticulum]

4206. Glucuronidated Compound Transport (HDCA-24G) (reversible)
   Hyodeoxycholic acid-24glucuronide, HDCA-24G [endoplasmic_reticulum] → Hyodeoxycholic acid-24glucuronide, HDCA-24G [cytoplasm]

4207. Glucuronidated bile acid excretion (HDCA-6G)
   Adenosine Triphosphate [cytoplasm] + Water [cytoplasm] + Hyodeoxycholic acid-6glucuronide, HDCA-6G [cytoplasm] + 0.645428 prot_Q9CVX4 [cytoplasm] → Adenosine Diphosphate [cytoplasm] + Proton [cytoplasm] + Hyodeoxycholic acid-6glucuronide, HDCA-6G [extracellular] + Orthophosphate [cytoplasm]
   Genes: Abcc3

4208. Glucuronidated bile acid excretion (HDCA-6G)
   Adenosine Triphosphate [cytoplasm] + Water [cytoplasm] + Hyodeoxycholic acid-6glucuronide, HDCA-6G [cytoplasm] + 0.253623 prot_Q9JL39 [cytoplasm] → Adenosine Diphosphate [cytoplasm] + Proton [cytoplasm] + Hyodeoxycholic acid-6glucuronide, HDCA-6G [extracellular] + Orthophosphate [cytoplasm]
   Genes: Abcb11

4209. Glucuronidated bile acid excretion (HDCA-6G)
   Adenosine Triphosphate [cytoplasm] + Water [cytoplasm] + Hyodeoxycholic acid-6glucuronide, HDCA-6G [cytoplasm] + 0.314753 prot_Q9JL42 [cytoplasm] → Adenosine Diphosphate [cytoplasm] + Proton [cytoplasm] + Hyodeoxycholic acid-6glucuronide, HDCA-6G [extracellular] + Orthophosphate [cytoplasm]
   Genes: Abcc2

4210. Glucuronidated bile acid excretion (HDCA-6G)
   Adenosine Triphosphate [cytoplasm] + Water [cytoplasm] + Hyodeoxycholic acid-6glucuronide, HDCA-6G [cytoplasm] + 0.522656 prot_A0A0N4SWA2 [cytoplasm] → Adenosine Diphosphate [cytoplasm] + Proton [cytoplasm] + Hyodeoxycholic acid-6glucuronide, HDCA-6G [extracellular] + Orthophosphate [cytoplasm]
   Genes: Abcg2

4211. Glucuronidated Compound Transport (HDCA-6G)
   Hyodeoxycholic acid-6glucuronide, HDCA-6G [cytoplasm] → Hyodeoxycholic acid-6glucuronide, HDCA-6G [endoplasmic_reticulum]

4212. Glucuronidated Compound Transport (HDCA-6G) (reversible)
   Hyodeoxycholic acid-6glucuronide, HDCA-6G [endoplasmic_reticulum] → Hyodeoxycholic acid-6glucuronide, HDCA-6G [cytoplasm]

4213. Transport of Palmitoleoyl-Carnitine
   Palmitoleoyl-Carnitine [cytoplasm] + Sodium [cytoplasm] + 4.6551 prot_Q3USA0 [cytoplasm] → Palmitoleoyl-Carnitine [extracellular] + Sodium [extracellular]
   Genes: Slc22a5

4214. Transport of Palmitoleoyl-Carnitine
   Palmitoleoyl-Carnitine [extracellular] → Palmitoleoyl-Carnitine [cytoplasm]

4215. Transport of Palmitoleoyl-Carnitine (reversible)
   Palmitoleoyl-Carnitine [cytoplasm] → Palmitoleoyl-Carnitine [extracellular]

4216. Passive Diffusion into Extracellular Space
   Trans-Hexadec-2-Enoyl Carnitine [cytoplasm] → Trans-Hexadec-2-Enoyl Carnitine [extracellular]

4217. Uptake via Octn2 Transporter into Extracellular Space
   Trans-Hexadec-2-Enoyl Carnitine [extracellular] + Sodium [extracellular] + 5.04035 prot_Q3USA0 [cytoplasm] → Trans-Hexadec-2-Enoyl Carnitine [cytoplasm] + Sodium [cytoplasm]
   Genes: Slc22a5

4218. Uptake via Octn2 Transporter into Extracellular Space
   Trans-Hexadec-2-Enoyl Carnitine [extracellular] + Sodium [extracellular] + 3.31259 prot_Q3UFR4 [cytoplasm] → Trans-Hexadec-2-Enoyl Carnitine [cytoplasm] + Sodium [cytoplasm]
   Genes: Slc1a5

Subsystem: Transport, extracellular